AGORA2 Bacillus halodurans C 125: Glutathione metabolism
Organism: Bacillus halodurans C 125
5 reactions and 7 genes.

- L-cysteinylglycine + H2O → L-cysteine + Glycine in the cytosol. Alanyl Aminopeptidase (Cys-Gly) (EC 3.4.11.1, 3.4.11.2, 3.4.11.23, 3.4.13.-, 3.4.13.18), encoded by g.598.peg.248 or g.598.peg.2237 or g.598.peg.2217 or g.598.peg.252. Rhea 28786; KEGG R00899; MetaNetX MNXR95828.
- 5-oxoprolinate + ATP + 2 H2O → ADP + L-glutamate + H+ + phosphate in the cytosol. 5-Oxoproline Amidohydrolase (ATP-Hydrolysing) (Ir) (EC 3.5.2.9), encoded by g.598.peg.3192 or g.598.peg.3460. MetaNetX MNXR33124.
- L-3-Cyanoalanine + L-glutamate + H+ ⇌ gamma-Glutamyl-beta-cyanoalanine + H2O in the cytosol. (5-Glutamyl)-peptide:amino-acid 5-glutamyltransferase (EC 2.3.2.2), encoded by g.598.peg.4032. MetaNetX MNXR74185.
- L-3-Cyanoalanine + L-glutamate + 2 H+ → gamma-Glutamyl-3-aminopropiononitrile + CO2 + H2O in the cytosol. (5-Glutamyl)-peptide:amino-acid 5-glutamyltransferase (EC 2.3.2.2), encoded by g.598.peg.4032. MetaNetX MNXR79647.
- L-cysteinylglycine + L-glutamate → Reduced glutathione + H2O in the cytosol. Gamma-glutamyltransferase (EC 2.3.2.2), encoded by g.598.peg.4032. MetaNetX MNXR31648.

Genes: g.598.peg.4032, g.598.peg.248, g.598.peg.2237, g.598.peg.2217, g.598.peg.252, g.598.peg.3192, g.598.peg.3460